Pathway: Monobactam biosynthesis - Wolbachia endosymbiont of Brugia pahangi
KEGG pathway web00261
Organism: Wolbachia endosymbiont of Brugia pahangi (Prokaryotes > Bacteria > Alphaproteobacteria > Wolbachia)
Derived from the reference map by orthology, which does not show that the pathway is active here.
Class: Metabolism > Biosynthesis of other secondary metabolites

## Reactions
L-Aspartate => 4-Phospho-L-aspartate. ATP + L-Aspartate <=> ADP + 4-Phospho-L-aspartate (R00480, EC 2.7.2.4). Catalysed by aspartate kinase: WBP_0296.
Pyruvate + L-Aspartate 4-semialdehyde => (2S,4S)-4-Hydroxy-2,3,4,5-tetrahydrodipicolinate. L-Aspartate 4-semialdehyde + Pyruvate <=> (2S,4S)-4-Hydroxy-2,3,4,5-tetrahydrodipicolinate + H2O (R10147, EC 4.3.3.7). Catalysed by 4-hydroxy-tetrahydrodipicolinate synthase: dapA (WBP_0648).
(2S,4S)-4-Hydroxy-2,3,4,5-tetrahydrodipicolinate => 2,3,4,5-Tetrahydrodipicolinate. 2,3,4,5-Tetrahydrodipicolinate + NAD+ + H2O <=> (2S,4S)-4-Hydroxy-2,3,4,5-tetrahydrodipicolinate + NADH + H+ (R04198, EC 1.17.1.8). Catalysed by 4-hydroxy-tetrahydrodipicolinate reductase: dapB (WBP_0507).
(2S,4S)-4-Hydroxy-2,3,4,5-tetrahydrodipicolinate => 2,3,4,5-Tetrahydrodipicolinate. 2,3,4,5-Tetrahydrodipicolinate + NADP+ + H2O <=> (2S,4S)-4-Hydroxy-2,3,4,5-tetrahydrodipicolinate + NADPH + H+ (R04199, EC 1.17.1.8). Catalysed by 4-hydroxy-tetrahydrodipicolinate reductase: dapB.

## Other genes on the map
asd (WBP_0048): aspartate-semialdehyde dehydrogenase [K00133; EC 1.2.1.11]
